Alanine and Aspartate Metabolism in Escherichia coli (genome 562.48222)
Subsystem of BiGGr 562_48222, a genome-scale metabolic model of Escherichia coli (genome 562.48222). It holds 8 reactions and 12 genes.
The model file names no subsystems; reactions are grouped by the subsystem or pathway that their identifiers have in BiGG, VMH, KEGG or MetaCyc, so a group may be only a fragment of its pathway.

1. alanine racemase (ALAR), EC 5.1.1.1
   L-alanine <=> D-alanine  (cytosol)
   Genes: KNGDIPHN_02663 or KNGDIPHN_04430

2. L-alanine transaminase (ALATA_L), EC 2.6.1.2
   2-oxoglutarate(2-) + L-alanine <=> L-glutamate(1-) + pyruvate  (cytosol)
   Genes: KNGDIPHN_01486 or KNGDIPHN_01404

3. aspartate transaminase (ASPTA), EC 2.6.1.1
   2-oxoglutarate(2-) + L-aspartate(1-) <=> L-glutamate(1-) + oxaloacetate(2-)  (cytosol)
   Genes: KNGDIPHN_02940 or KNGDIPHN_04427

4. L-asparaginase (ASNNpp), EC 3.5.1.1, 3.5.1.38, 3.5.5.4
   L-asparagine + H2O => L-aspartate(1-) + ammonium  (periplasm)
   Genes: KNGDIPHN_00868

5. L-aspartase (ASPT), EC 4.3.1.1
   L-aspartate(1-) => fumarate(2-) + ammonium  (cytosol)
   Genes: KNGDIPHN_04315

6. L-asparaginase (ASNN), EC 3.5.1.1, 3.5.1.38, 3.5.5.4
   L-asparagine + H2O => L-aspartate(1-) + ammonium  (cytosol)
   Genes: KNGDIPHN_02101 or KNGDIPHN_03179

7. asparagine synthetase (ASNS2), EC 6.3.1.1, 6.3.5.4
   L-aspartate(1-) + ATP(4-) + ammonium => adenosine 5'-monophosphate(2-) + L-asparagine + hydron + diphosphate(3-)  (cytosol)
   Genes: KNGDIPHN_04768 or KNGDIPHN_03338

8. asparagine synthase (glutamine-hydrolysing) (ASNS1), EC 6.3.5.4
   L-aspartate(1-) + ATP(4-) + L-glutamine + H2O => adenosine 5'-monophosphate(2-) + L-asparagine + L-glutamate(1-) + hydron + diphosphate(3-)  (cytosol)
   Genes: KNGDIPHN_03338

Genes: KNGDIPHN_02663, KNGDIPHN_04430, KNGDIPHN_01486, KNGDIPHN_01404, KNGDIPHN_02940, KNGDIPHN_04427, KNGDIPHN_04315, KNGDIPHN_02101, KNGDIPHN_03179, KNGDIPHN_04768, KNGDIPHN_03338, KNGDIPHN_00868